Pathway: Metabolic pathways - Solidesulfovibrio sp. DCME (part 2 of 3)
KEGG pathway soli01100
Organism: Solidesulfovibrio sp. DCME (Prokaryotes > Bacteria > Thermodesulfobacteriota > Solidesulfovibrio)
Derived from the reference map by orthology, which does not show that the pathway is active here.
Only part of this genome's gene assignments is listed here.

NAD biosynthesis, aspartate => quinolinate => NAD (module M00115, partly present):
Step 1: L-Aspartate <=> Iminoaspartate. Reaction R00481 or R07410 or R07407.
Step 2: Iminoaspartate <=> Quinolinate. Quinolinate + 2 H2O + Orthophosphate <=> Iminoaspartate + Glycerone phosphate (R04292, EC 2.5.1.72). Catalysed by quinolinate synthase: nadA (ACP59X_09495), nadA (ACP59X_13180).
Step 3: Quinolinate <=> Nicotinate D-ribonucleotide. Nicotinate D-ribonucleotide + Diphosphate + CO2 <=> Quinolinate + 5-Phospho-alpha-D-ribose 1-diphosphate (R03348, EC 2.4.2.19). Catalysed by nicotinate-nucleotide pyrophosphorylase (carboxylating): nadC (ACP59X_09490).
Step 4: Nicotinate D-ribonucleotide <=> Deamino-NAD+. ATP + Nicotinate D-ribonucleotide <=> Diphosphate + Deamino-NAD+ (R03005, EC 2.7.7.1, 2.7.7.18). Catalysed by nicotinamide-nucleotide adenylyltransferase: ACP59X_14715; nicotinate-nucleotide adenylyltransferase: nadD (ACP59X_10555).
Step 5: Deamino-NAD+ <=> NAD+. Reaction R00189 or R00257.

Glycine cleavage system (module M00621, partly present):
Step 1: Glycine + Lipoylprotein <=> [Protein]-S8-aminomethyldihydrolipoyllysine + CO2. Reaction R03425.
Step 2: [Protein]-S8-aminomethyldihydrolipoyllysine + Tetrahydrofolate <=> Dihydrolipoylprotein + 5,10-Methylenetetrahydrofolate + Ammonia (R04125, EC 2.1.2.10). Catalysed by glycine cleavage system T protein (aminomethyltransferase): gcvT (ACP59X_13095).
Step 3: Dihydrolipoylprotein <=> Lipoylprotein. Dihydrolipoylprotein + NAD+ <=> Lipoylprotein + NADH + H+ (R03815, EC 1.8.1.4). Catalysed by dihydrolipoyl dehydrogenase: lpdA.
Step 4: From the substrate of step 2: Glycine + Tetrahydrofolate <=> Ammonia + 5,10-Methylenetetrahydrofolate. Glycine + Tetrahydrofolate + NAD+ <=> 5,10-Methylenetetrahydrofolate + Ammonia + CO2 + NADH + H+ (R01221, EC 1.4.1.27). Catalysed by dihydrolipoyl dehydrogenase: lpdA; glycine cleavage system T protein (aminomethyltransferase): gcvT.

Trehalose biosynthesis, D-glucose-1P => trehalose (module M00565, partly present):
Step 1: D-Glucose 1-phosphate <=> ADP-glucose. Reaction R00948.
Step 2: ADP-glucose <=> Amylose. ADP-glucose + Amylose <=> ADP + Amylose (R02421, EC 2.4.1.21). Catalysed by starch synthase: glgA (ACP59X_09710).
Step 3: Amylose <=> Starch. Reaction R02110.
Step 4: Starch <=> Maltodextrin. Reaction R11261.
Step 5: Maltodextrin <=> 1-alpha-D-[(1->4)-alpha-D-Glucosyl](n-1)-alpha-D-glucopyranoside (R01824, EC 5.4.99.15). Catalysed by (1->4)-alpha-D-glucan 1-alpha-D-glucosylmutase: treY (ACP59X_08630).
Step 6: 1-alpha-D-[(1->4)-alpha-D-Glucosyl](n-1)-alpha-D-glucopyranoside <=> alpha,alpha-Trehalose. 1-alpha-D-[(1->4)-alpha-D-Glucosyl](n-1)-alpha-D-glucopyranoside + H2O <=> alpha,alpha-Trehalose + Maltodextrin (R11256, EC 3.2.1.141). Catalysed by maltooligosyltrehalose trehalohydrolase: treZ (ACP59X_08620).

Menaquinone biosynthesis, futalosine pathway (module M00930, partly present):
Step 1: Chorismate <=> 3-[(1-Carboxyvinyl)oxy]benzoate. Chorismate <=> 3-[(1-Carboxyvinyl)oxy]benzoate + H2O (R10666, EC 4.2.1.151). Catalysed by chorismate dehydratase: ACP59X_14545.
Step 2: 3-[(1-Carboxyvinyl)oxy]benzoate <=> 6-Amino-6-deoxyfutalosine. Reaction R10667.
Step 3: 6-Amino-6-deoxyfutalosine <=> Futalosine. Reaction R10695.
Step 4: Futalosine <=> Dehypoxanthine futalosine. Futalosine + H2O <=> Dehypoxanthine futalosine + Hypoxanthine (R08587, EC 3.2.2.26). Catalysed by futalosine hydrolase: mqnB (ACP59X_06030).
Step 5: Dehypoxanthine futalosine <=> Cyclic dehypoxanthine futalosine. Dehypoxanthine futalosine + S-Adenosyl-L-methionine <=> Cyclic dehypoxanthine futalosine + 5'-Deoxyadenosine + L-Methionine (R08588, EC 1.21.98.1). Catalysed by cyclic dehypoxanthinyl futalosine synthase: mqnC (ACP59X_12695).
Step 6: Cyclic dehypoxanthine futalosine <=> 1,4-Dihydroxy-6-naphthoate. Reaction R08589.

Ornithine-ammonia cycle (module M00978, partly present):
Step 1: Ammonia <=> L-Glutamine. Reaction R00253.
Step 2: L-Glutamine <=> Carbamoyl phosphate. 2 ATP + L-Glutamine + HCO3- + H2O <=> 2 ADP + Orthophosphate + L-Glutamate + Carbamoyl phosphate (R00575, EC 6.3.5.5). Catalysed by carbamoyl-phosphate synthase large subunit: carB (ACP59X_09580); carbamoyl-phosphate synthase small subunit: carA (ACP59X_11705).
Step 3: Carbamoyl phosphate <=> L-Citrulline. Carbamoyl phosphate + L-Ornithine <=> Orthophosphate + L-Citrulline (R01398, EC 2.1.3.3). Catalysed by ornithine carbamoyltransferase: argF (ACP59X_09560).
Step 4: L-Citrulline <=> N-(L-Arginino)succinate. Reaction R01954.
Step 5: N-(L-Arginino)succinate <=> L-Arginine. N-(L-Arginino)succinate <=> Fumarate + L-Arginine (R01086, EC 4.3.2.1). Catalysed by argininosuccinate lyase: argH (ACP59X_09570).
Step 6: L-Arginine <=> CO2 + Ammonia. Reaction R13308.

GABA (gamma-Aminobutyrate) shunt (module M00027, partly present):
Step 1: L-Glutamate <=> 4-Aminobutanoate. L-Glutamate <=> 4-Aminobutanoate + CO2 (R00261, EC 4.1.1.15). Catalysed by glutamate decarboxylase: ACP59X_15410.
Step 2: 4-Aminobutanoate <=> Succinate semialdehyde. 4-Aminobutanoate + 2-Oxoglutarate <=> Succinate semialdehyde + L-Glutamate (R01648, EC 2.6.1.19). Catalysed by 4-aminobutyrate aminotransferase / (S)-3-amino-2-methylpropionate transaminase / 5-aminovalerate transaminase: gabT (ACP59X_13235).
Step 3: Succinate semialdehyde <=> Succinate. Reaction R00713 or R00714.

Methionine degradation (module M00035, partly present):
Step 1: L-Methionine <=> S-Adenosyl-L-methionine. Orthophosphate + Diphosphate + S-Adenosyl-L-methionine <=> ATP + L-Methionine + H2O (R00177, EC 2.5.1.6). Catalysed by S-adenosylmethionine synthetase: metK (ACP59X_02500).
Step 2: S-Adenosyl-L-methionine <=> S-Adenosyl-L-homocysteine. Reaction R04858.
Step 3: S-Adenosyl-L-homocysteine <=> L-Homocysteine. S-Adenosyl-L-homocysteine + H2O <=> Adenosine + L-Homocysteine (R00192, EC 3.13.2.1). Catalysed by adenosylhomocysteinase: ahcY (ACP59X_22220).
Step 4: L-Serine + L-Homocysteine <=> L-Cystathionine. Reaction R01290.

Proline biosynthesis, glutamate => proline (module M00015, partly present):
Step 1: L-Glutamate <=> L-Glutamyl 5-phosphate. ATP + L-Glutamate <=> ADP + L-Glutamyl 5-phosphate (R00239, EC 2.7.2.11). Catalysed by glutamate 5-kinase: proB (ACP59X_01680).
Step 2: L-Glutamyl 5-phosphate <=> L-Glutamate 5-semialdehyde. Reaction R03313.
Step 3: L-Glutamate 5-semialdehyde <=> (S)-1-Pyrroline-5-carboxylate. L-Glutamate 5-semialdehyde <=> (S)-1-Pyrroline-5-carboxylate + H2O (R03314). Non-enzymatic.
Step 4: (S)-1-Pyrroline-5-carboxylate <=> L-Proline. L-Proline + NADP+ <=> (S)-1-Pyrroline-5-carboxylate + NADPH + H+ (R01251, EC 1.5.1.2). Catalysed by pyrroline-5-carboxylate reductase: proC (ACP59X_15095).

Glycogen degradation, glycogen => glucose-6P (module M00855, partly present):
Step 1: Starch <=> D-Glucose 1-phosphate. Starch + Orthophosphate <=> Amylose + D-Glucose 1-phosphate (R02111, EC 2.4.1.1). Catalysed by glycogen phosphorylase: glgP (ACP59X_23510); 4-alpha-glucanotransferase: malQ (ACP59X_01880).
Step 2: D-Glucose 1-phosphate <=> D-Glucose 6-phosphate (R08639, EC 5.4.2.2). Catalysed by phosphoglucomutase: pgm.

Lipoic acid biosynthesis, plants and bacteria, octanoyl-ACP => dihydrolipoyl-E2/H (module M00881, partly present):
Step 1: Octanoyl-[acp] <=> [Lipoyl-carrier protein E2]-N6-octanoyl-L-lysine. Reaction R12427.
Step 2: [Lipoyl-carrier protein E2]-N6-octanoyl-L-lysine <=> Enzyme N6-(dihydrolipoyl)lysine. [Lipoyl-carrier protein E2]-N6-octanoyl-L-lysine + [Fe-S] cluster scaffold protein carrying a [4Fe-4S]2+ cluster + 2 S-Adenosyl-L-methionine + 2 Reduced [2Fe-2S] ferredoxin + 8 H+ <=> Enzyme N6-(dihydrolipoyl)lysine + [Fe-S] cluster scaffold protein + 2 Hydrogen sulfide + 4 Fe2+ + 2 L-Methionine + 2 5'-Deoxyadenosine + 2 Oxidized [2Fe-2S] ferredoxin (R12423, EC 2.8.1.8). Catalysed by lipoyl synthase: lipA (ACP59X_18480).
Step 3: From the substrate of step 1: Octanoyl-[acp] <=> [Glycine cleavage system H]-N6-octanoyl-L-lysine. Reaction R12428.
Step 4: [Glycine cleavage system H]-N6-octanoyl-L-lysine <=> Dihydrolipoylprotein. [Glycine cleavage system H]-N6-octanoyl-L-lysine + [Fe-S] cluster scaffold protein carrying a [4Fe-4S]2+ cluster + 2 S-Adenosyl-L-methionine + 2 Reduced [2Fe-2S] ferredoxin + 8 H+ <=> Dihydrolipoylprotein + [Fe-S] cluster scaffold protein + 2 Hydrogen sulfide + 4 Fe2+ + 2 L-Methionine + 2 5'-Deoxyadenosine + 2 Oxidized [2Fe-2S] ferredoxin (R12424, EC 2.8.1.8). Catalysed by lipoyl synthase: lipA.

Guanine ribonucleotide degradation, GMP => Urate (module M00959, partly present):
Step 1: GMP <=> Guanosine. GMP + H2O <=> Guanosine + Orthophosphate (R01227, EC 3.1.3.5). Catalysed by 5'/3'-nucleotidase: surE (ACP59X_19945).
Step 2: Guanosine <=> Guanine. Reaction R02147.
Step 3: Guanine <=> Xanthine. Guanine + H2O <=> Xanthine + Ammonia (R01676, EC 3.5.4.3). Catalysed by guanine deaminase: guaD (ACP59X_10840).
Step 4: Xanthine <=> Urate. Reaction R02103 or R02107.

Further reactions:
* Acetyl-[acyl-carrier protein] + Malonyl-[acyl-carrier protein] <=> Acetoacetyl-[acp]. Acetyl-[acyl-carrier protein] + Malonyl-[acyl-carrier protein] <=> Acetoacetyl-[acp] + CO2 + Acyl-carrier protein (R04355, EC 2.3.1.179). Catalysed by 3-oxoacyl-[acyl-carrier-protein] synthase II: fabF (ACP59X_05360).
* Butyryl-[acp] + Malonyl-[acyl-carrier protein] <=> 3-Oxohexanoyl-[acp]. Butyryl-[acp] + Malonyl-[acyl-carrier protein] <=> 3-Oxohexanoyl-[acp] + CO2 + Acyl-carrier protein (R04952, EC 2.3.1.179). Catalysed by 3-oxoacyl-[acyl-carrier-protein] synthase II: fabF.
* Hexanoyl-[acp] + Malonyl-[acyl-carrier protein] <=> 3-Oxooctanoyl-[acp]. Hexanoyl-[acp] + Malonyl-[acyl-carrier protein] <=> 3-Oxooctanoyl-[acp] + CO2 + Acyl-carrier protein (R04957, EC 2.3.1.179). Catalysed by 3-oxoacyl-[acyl-carrier-protein] synthase II: fabF.
* Octanoyl-[acp] + Malonyl-[acyl-carrier protein] <=> 3-Oxodecanoyl-[acp]. Octanoyl-[acp] + Malonyl-[acyl-carrier protein] <=> 3-Oxodecanoyl-[acp] + CO2 + Acyl-carrier protein (R04960, EC 2.3.1.179). Catalysed by 3-oxoacyl-[acyl-carrier-protein] synthase II: fabF.
* Decanoyl-[acp] + Malonyl-[acyl-carrier protein] <=> 3-Oxododecanoyl-[acp]. Decanoyl-[acp] + Malonyl-[acyl-carrier protein] <=> 3-Oxododecanoyl-[acp] + CO2 + Acyl-carrier protein (R04963, EC 2.3.1.179). Catalysed by 3-oxoacyl-[acyl-carrier-protein] synthase II: fabF.
* Dodecanoyl-[acyl-carrier protein] + Malonyl-[acyl-carrier protein] <=> 3-Oxotetradecanoyl-[acp]. Dodecanoyl-[acyl-carrier protein] + Malonyl-[acyl-carrier protein] <=> 3-Oxotetradecanoyl-[acp] + CO2 + Acyl-carrier protein (R04726, EC 2.3.1.179). Catalysed by 3-oxoacyl-[acyl-carrier-protein] synthase II: fabF.
* Tetradecanoyl-[acp] + Malonyl-[acyl-carrier protein] <=> 3-Oxohexadecanoyl-[acp]. Tetradecanoyl-[acp] + Malonyl-[acyl-carrier protein] <=> 3-Oxohexadecanoyl-[acp] + CO2 + Acyl-carrier protein (R04968, EC 2.3.1.179). Catalysed by 3-oxoacyl-[acyl-carrier-protein] synthase II: fabF.
* Acetyl-CoA <=> Malonyl-CoA. ATP + Acetyl-CoA + HCO3- <=> ADP + Orthophosphate + Malonyl-CoA (R00742, EC 6.4.1.2). Catalysed by acetyl-CoA carboxylase carboxyl transferase subunit alpha: ACP59X_16995.
* Succinate <=> Fumarate. Quinone + Succinate <=> Hydroquinone + Fumarate (R02164, EC 1.3.5.1). Catalysed by succinate dehydrogenase subunit C: ACP59X_07395.
* Fumarate <=> (S)-Malate. (S)-Malate <=> Fumarate + H2O (R01082, EC 4.2.1.2). Catalysed by fumarate hydratase, class II: fumC (ACP59X_10160).
* Pyruvate <=> Phosphoenolpyruvate. ATP + Pyruvate + H2O <=> AMP + Phosphoenolpyruvate + Orthophosphate (R00199, EC 2.7.9.2). Catalysed by pyruvate, water dikinase: ACP59X_08410.
* 2-Oxoglutarate <=> L-Glutamate. L-Glutamate + NADP+ + H2O <=> 2-Oxoglutarate + Ammonia + NADPH + H+ (R00248, EC 1.4.1.13). Catalysed by glutamate synthase (NADPH) small chain: gltA (ACP59X_03900), ACP59X_09455.
* D-Fructose 1,6-bisphosphate <=> D-Fructose 6-phosphate. D-Fructose 1,6-bisphosphate + H2O <=> D-Fructose 6-phosphate + Orthophosphate (R00762, EC 3.1.3.11). Catalysed by fructose-1,6-bisphosphatase II: glpX (ACP59X_08560); fructose-1,6-bisphosphatase I: fbp (ACP59X_12605).
* 6-(Hydroxymethyl)-7,8-dihydropterin <=> 6-Hydroxymethyl-7,8-dihydropterin diphosphate. ATP + 6-(Hydroxymethyl)-7,8-dihydropterin <=> AMP + 6-Hydroxymethyl-7,8-dihydropterin diphosphate (R03503, EC 2.7.6.3). Catalysed by 2-amino-4-hydroxy-6-hydroxymethyldihydropteridine diphosphokinase: folK (ACP59X_12285).
* 6-(Hydroxymethyl)-7,8-dihydropterin <=> Dihydropteroate. 6-(Hydroxymethyl)-7,8-dihydropterin + 4-Aminobenzoate <=> Dihydropteroate + H2O (R03066, EC 2.5.1.15). Catalysed by dihydropteroate synthase: folP (ACP59X_09175).
* 6-Hydroxymethyl-7,8-dihydropterin diphosphate <=> Dihydropteroate. 6-Hydroxymethyl-7,8-dihydropterin diphosphate + 4-Aminobenzoate <=> Diphosphate + Dihydropteroate (R03067, EC 2.5.1.15). Catalysed by dihydropteroate synthase: folP.
* S-Methyl-5-thio-D-ribose 1-phosphate <=> S-Methyl-5-thio-D-ribulose 1-phosphate (R04420, EC 5.3.1.23). Catalysed by methylthioribose-1-phosphate isomerase: mtnA (ACP59X_15760).
* Uroporphyrinogen III <=> Precorrin 2. 2 S-Adenosyl-L-methionine + Uroporphyrinogen III <=> 2 S-Adenosyl-L-homocysteine + Precorrin 2 (R03194, EC 2.1.1.107). Catalysed by uroporphyrinogen III methyltransferase / synthase: cobA.
* Cobalt-sirohydrochlorin <=> Cobalt-factor III. Cobalt-sirohydrochlorin + S-Adenosyl-L-methionine <=> Cobalt-factor III + S-Adenosyl-L-homocysteine (R05808, EC 2.1.1.151). Catalysed by precorrin-2/cobalt-factor-2 C20-methyltransferase: cobI (ACP59X_15540).
* Cobalt-factor III <=> Cobalt-precorrin 4. S-Adenosyl-L-methionine + Cobalt-factor III + Reduced acceptor <=> S-Adenosyl-L-homocysteine + Cobalt-precorrin 4 + Acceptor (R11580, EC 2.1.1.272). Catalysed by precorrin-3B C17-methyltransferase / cobalt-factor III methyltransferase: cobJ (ACP59X_22530).
* Cobalt-precorrin 4 <=> Cobalt-precorrin 5A. Cobalt-precorrin 4 + S-Adenosyl-L-methionine <=> Cobalt-precorrin 5A + S-Adenosyl-L-homocysteine (R05810, EC 2.1.1.271). Catalysed by precorrin-4/cobalt-precorrin-4 C11-methyltransferase: cobM (ACP59X_20110).
* Cobalt-precorrin 5B <=> Cobalt-precorrin 6. Cobalt-precorrin 5B + S-Adenosyl-L-methionine <=> Cobalt-precorrin 6 + S-Adenosyl-L-homocysteine (R07773, EC 2.1.1.195). Catalysed by cobalt-precorrin-5B (C1)-methyltransferase: cbiD (ACP59X_20095).
* Cobalt-dihydro-precorrin 6 <=> Cobalt-precorrin 7. Cobalt-dihydro-precorrin 6 + S-Adenosyl-L-methionine <=> Cobalt-precorrin 7 + S-Adenosyl-L-homocysteine + CO2 (R07774, EC 2.1.1.196). Catalysed by precorrin-6B C5,15-methyltransferase / cobalt-precorrin-6B C5,C15-methyltransferase: cbiE (ACP59X_20105).
* Cobalt-precorrin 7 <=> Cobalt-precorrin 8. Cobalt-precorrin 7 + S-Adenosyl-L-methionine <=> Cobalt-precorrin 8 + S-Adenosyl-L-homocysteine (R07775, EC 2.1.1.289). Catalysed by precorrin-6B C5,15-methyltransferase / cobalt-precorrin-6B C5,C15-methyltransferase: cbiE.
* 5-Phospho-alpha-D-ribose 1-diphosphate + L-Glutamine <=> 5-Phosphoribosylamine. 5-Phosphoribosylamine + Diphosphate + L-Glutamate <=> L-Glutamine + 5-Phospho-alpha-D-ribose 1-diphosphate + H2O (R01072, EC 2.4.2.14). Catalysed by amidophosphoribosyltransferase: purF (ACP59X_09585).
* 5'-Phosphoribosylglycinamide <=> 5'-Phosphoribosyl-N-formylglycinamide. 10-Formyltetrahydrofolate + 5'-Phosphoribosylglycinamide <=> Tetrahydrofolate + 5'-Phosphoribosyl-N-formylglycinamide (R04325, EC 2.1.2.2). Catalysed by phosphoribosylglycinamide formyltransferase 1: purN (ACP59X_01750).
* 2-(Formamido)-N1-(5'-phosphoribosyl)acetamidine <=> Aminoimidazole ribotide. ATP + 2-(Formamido)-N1-(5'-phosphoribosyl)acetamidine <=> ADP + Orthophosphate + Aminoimidazole ribotide (R04208, EC 6.3.3.1). Catalysed by phosphoribosylformylglycinamidine cyclo-ligase: purM (ACP59X_07320).
* 1-(5-Phospho-D-ribosyl)-5-amino-4-imidazolecarboxylate <=> 1-(5'-Phosphoribosyl)-5-amino-4-(N-succinocarboxamide)-imidazole. ATP + 1-(5-Phospho-D-ribosyl)-5-amino-4-imidazolecarboxylate + L-Aspartate <=> ADP + Orthophosphate + 1-(5'-Phosphoribosyl)-5-amino-4-(N-succinocarboxamide)-imidazole (R04591, EC 6.3.2.6). Catalysed by phosphoribosylaminoimidazole-succinocarboxamide synthase: ACP59X_12255.
* 1-(5'-Phosphoribosyl)-5-amino-4-(N-succinocarboxamide)-imidazole <=> 1-(5'-Phosphoribosyl)-5-amino-4-imidazolecarboxamide. 1-(5'-Phosphoribosyl)-5-amino-4-(N-succinocarboxamide)-imidazole <=> Fumarate + 1-(5'-Phosphoribosyl)-5-amino-4-imidazolecarboxamide (R04559, EC 4.3.2.2). Catalysed by adenylosuccinate lyase: purB.
* 5-Aminopentanoate <=> 5-Oxopentanoate. 5-Aminopentanoate + 2-Oxoglutarate <=> 5-Oxopentanoate + L-Glutamate (R02274, EC 2.6.1.48). Catalysed by 4-aminobutyrate aminotransferase / (S)-3-amino-2-methylpropionate transaminase / 5-aminovalerate transaminase: gabT.
* Precorrin 2 <=> Precorrin 3A. S-Adenosyl-L-methionine + Precorrin 2 <=> S-Adenosyl-L-homocysteine + Precorrin 3A + H+ (R03948, EC 2.1.1.130). Catalysed by precorrin-2/cobalt-factor-2 C20-methyltransferase: cobI.
* Precorrin 3B <=> Precorrin 4. S-Adenosyl-L-methionine + Precorrin 3B <=> S-Adenosyl-L-homocysteine + Precorrin 4 (R05180, EC 2.1.1.131). Catalysed by precorrin-3B C17-methyltransferase / cobalt-factor III methyltransferase: cobJ.
* Precorrin 4 <=> Precorrin 5. S-Adenosyl-L-methionine + Precorrin 4 <=> S-Adenosyl-L-homocysteine + Precorrin 5 (R05181, EC 2.1.1.133). Catalysed by precorrin-4/cobalt-precorrin-4 C11-methyltransferase: cobM.
* Precorrin 6Y <=> Precorrin 8X. 2 S-Adenosyl-L-methionine + Precorrin 6Y <=> 2 S-Adenosyl-L-homocysteine + Precorrin 8X + CO2 (R05149, EC 2.1.1.132). Catalysed by precorrin-6B C5,15-methyltransferase / cobalt-precorrin-6B C5,C15-methyltransferase: cbiE.
* Lipid A disaccharide <=> 2,3,2'3'-Tetrakis(3-hydroxytetradecanoyl)-D-glucosaminyl-1,6-beta-D-glucosamine 1,4'-bisphosphate. ATP + Lipid A disaccharide <=> ADP + 2,3,2'3'-Tetrakis(3-hydroxytetradecanoyl)-D-glucosaminyl-1,6-beta-D-glucosamine 1,4'-bisphosphate (R04657, EC 2.7.1.130). Catalysed by tetraacyldisaccharide 4'-kinase: ACP59X_22475.
* Malonyl-[acp] methyl ester <=> 3-Ketoglutaryl-[acp] methyl ester. Malonyl-[acp] methyl ester + Malonyl-[acyl-carrier protein] <=> 3-Ketoglutaryl-[acp] methyl ester + CO2 + Acyl-carrier protein (R10115, EC 2.3.1.179). Catalysed by 3-oxoacyl-[acyl-carrier-protein] synthase II: fabF.
* Glutaryl-[acp] methyl ester <=> 3-Ketopimeloyl-[acp] methyl ester. Glutaryl-[acp] methyl ester + Malonyl-[acyl-carrier protein] <=> 3-Ketopimeloyl-[acp] methyl ester + CO2 + Acyl-carrier protein (R10119, EC 2.3.1.179). Catalysed by 3-oxoacyl-[acyl-carrier-protein] synthase II: fabF.
* GTP <=> 2,5-Diamino-6-(5-phospho-D-ribosylamino)pyrimidin-4(3H)-one. GTP + 4 H2O <=> Formate + 2,5-Diamino-6-(5-phospho-D-ribosylamino)pyrimidin-4(3H)-one + 2 Orthophosphate (R00425, EC 3.5.4.25). Catalysed by 3,4-dihydroxy 2-butanone 4-phosphate synthase / GTP cyclohydrolase II: ACP59X_21455.
* 2,5-Diamino-6-(5-phospho-D-ribosylamino)pyrimidin-4(3H)-one <=> 5-Amino-6-(5'-phosphoribosylamino)uracil. 2,5-Diamino-6-(5-phospho-D-ribosylamino)pyrimidin-4(3H)-one + H2O <=> 5-Amino-6-(5'-phosphoribosylamino)uracil + Ammonia (R03459, EC 3.5.4.26). Catalysed by diaminohydroxyphosphoribosylaminopyrimidine deaminase / 5-amino-6-(5-phosphoribosylamino)uracil reductase: ribD (ACP59X_19620).
* 5-Amino-6-(5'-phosphoribosylamino)uracil <=> 5-Amino-6-(5'-phospho-D-ribitylamino)uracil. 5-Amino-6-(5'-phospho-D-ribitylamino)uracil + NADP+ <=> 5-Amino-6-(5'-phosphoribosylamino)uracil + NADPH + H+ (R03458, EC 1.1.1.193). Catalysed by diaminohydroxyphosphoribosylaminopyrimidine deaminase / 5-amino-6-(5-phosphoribosylamino)uracil reductase: ribD.
* D-Ribulose 5-phosphate <=> L-3,4-Dihydroxybutan-2-one 4-phosphate. D-Ribulose 5-phosphate <=> L-3,4-Dihydroxybutan-2-one 4-phosphate + Formate (R07281, EC 4.1.99.12). Catalysed by 3,4-dihydroxy 2-butanone 4-phosphate synthase: ribB (ACP59X_05160); 3,4-dihydroxy 2-butanone 4-phosphate synthase / GTP cyclohydrolase II: ACP59X_21455.
* 5-Amino-6-(1-D-ribitylamino)uracil + L-3,4-Dihydroxybutan-2-one 4-phosphate <=> 6,7-Dimethyl-8-(D-ribityl)lumazine. 5-Amino-6-(1-D-ribitylamino)uracil + L-3,4-Dihydroxybutan-2-one 4-phosphate <=> 6,7-Dimethyl-8-(D-ribityl)lumazine + 2 H2O + Orthophosphate (R04457, EC 2.5.1.78). Catalysed by 6,7-dimethyl-8-ribityllumazine synthase: ribH (ACP59X_21460).
* L-Tyrosine <=> Iminoglycine. L-Tyrosine + S-Adenosyl-L-methionine + Reduced acceptor <=> Iminoglycine + 4-Cresol + 5'-Deoxyadenosine + L-Methionine + Acceptor (R10246, EC 4.1.99.19). Catalysed by 2-iminoacetate synthase: hydG (ACP59X_16830).
* (2S,4S)-4-Hydroxy-2,3,4,5-tetrahydrodipicolinate <=> 2,3,4,5-Tetrahydrodipicolinate. 2,3,4,5-Tetrahydrodipicolinate + NAD+ + H2O <=> (2S,4S)-4-Hydroxy-2,3,4,5-tetrahydrodipicolinate + NADH + H+ (R04198, EC 1.17.1.8). Catalysed by 4-hydroxy-tetrahydrodipicolinate reductase: dapB (ACP59X_11455).
* (2S,4S)-4-Hydroxy-2,3,4,5-tetrahydrodipicolinate <=> 2,3,4,5-Tetrahydrodipicolinate. 2,3,4,5-Tetrahydrodipicolinate + NADP+ + H2O <=> (2S,4S)-4-Hydroxy-2,3,4,5-tetrahydrodipicolinate + NADPH + H+ (R04199, EC 1.17.1.8). Catalysed by 4-hydroxy-tetrahydrodipicolinate reductase: dapB.
* L-Homoserine <=> O-Succinyl-L-homoserine. Succinyl-CoA + L-Homoserine <=> CoA + O-Succinyl-L-homoserine (R01777, EC 2.3.1.46). Catalysed by homoserine O-acetyltransferase/O-succinyltransferase: metX (ACP59X_07700).
* L-Homocysteine <=> L-Methionine. 5-Methyltetrahydropteroyltri-L-glutamate + L-Homocysteine <=> Tetrahydropteroyltri-L-glutamate + L-Methionine (R04405, EC 2.1.1.14). Catalysed by 5-methyltetrahydropteroyltriglutamate--homocysteine methyltransferase: metE (ACP59X_17620).
* Dimethylbenzimidazole <=> N1-(5-Phospho-alpha-D-ribosyl)-5,6-dimethylbenzimidazole. Nicotinate D-ribonucleotide + Dimethylbenzimidazole <=> Nicotinate + N1-(5-Phospho-alpha-D-ribosyl)-5,6-dimethylbenzimidazole + H+ (R04148, EC 2.4.2.21). Catalysed by nicotinate-nucleotide--dimethylbenzimidazole phosphoribosyltransferase: cobT (ACP59X_20755).
* Phenylacetic acid <=> Phenylacetyl-CoA. ATP + Phenylacetic acid + CoA <=> AMP + Diphosphate + Phenylacetyl-CoA (R02539, EC 6.2.1.30). Catalysed by phenylacetate-CoA ligase: ACP59X_22980.
* L-Leucine <=> 4-Methyl-2-oxopentanoate. L-Leucine + 2-Oxoglutarate <=> 4-Methyl-2-oxopentanoate + L-Glutamate (R01090, EC 2.6.1.42). Catalysed by branched-chain amino acid aminotransferase: ACP59X_11540.
* CO2 <=> Formylmethanofuran. Formylmethanofuran + 2 Oxidized ferredoxin + H2O <=> Methanofuran + 2 Reduced ferredoxin + CO2 + 2 H+ (R03015, EC 1.2.7.12). Catalysed by formylmethanofuran dehydrogenase subunit D: ACP59X_03790.
* Formylmethanofuran <=> 5-Formyl-5,6,7,8-tetrahydromethanopterin. Formylmethanofuran + 5,6,7,8-Tetrahydromethanopterin <=> Methanofuran + 5-Formyl-5,6,7,8-tetrahydromethanopterin (R03390, EC 2.3.1.101). Catalysed by formylmethanofuran--tetrahydromethanopterin N-formyltransferase: fhcD (ACP59X_03800).
* 5-Formyl-5,6,7,8-tetrahydromethanopterin <=> 5,10-Methenyltetrahydromethanopterin. 5,10-Methenyltetrahydromethanopterin + H2O <=> 5-Formyl-5,6,7,8-tetrahydromethanopterin + H+ (R03464, EC 3.5.4.27). Catalysed by methenyltetrahydromethanopterin cyclohydrolase: mch (ACP59X_03860).
* Coenzyme M 7-mercaptoheptanoylthreonine-phosphate heterodisulfide <=> Coenzyme B + Coenzyme M. Coenzyme B + Coenzyme M + 2 Oxidized ferredoxin <=> Coenzyme M 7-mercaptoheptanoylthreonine-phosphate heterodisulfide + 2 Reduced ferredoxin + 2 H+ (R11931, EC 1.8.7.3). Catalysed by heterodisulfide reductase subunit B2: ACP59X_15460, ACP59X_22895; heterodisulfide reductase subunit C2: ACP59X_15455.
* Coenzyme M 7-mercaptoheptanoylthreonine-phosphate heterodisulfide <=> Coenzyme B + Coenzyme M. Coenzyme M 7-mercaptoheptanoylthreonine-phosphate heterodisulfide + Dihydromethanophenazine <=> Coenzyme B + Coenzyme M + Methanophenazine (R04540, EC 1.8.98.1). Catalysed by heterodisulfide reductase subunit D: ACP59X_18495, ACP59X_18800.
* Coenzyme M 7-mercaptoheptanoylthreonine-phosphate heterodisulfide <=> Coenzyme B + Coenzyme M. Coenzyme B + Coenzyme M + 2 Coenzyme F420 + 2 Reduced ferredoxin + 2 H+ <=> Coenzyme M 7-mercaptoheptanoylthreonine-phosphate heterodisulfide + 2 Reduced coenzyme F420 + 2 Oxidized ferredoxin (R11928, EC 1.8.98.4). Catalysed by heterodisulfide reductase subunit B2: ACP59X_15460, ACP59X_22895; heterodisulfide reductase subunit C2: ACP59X_15455.
* Coenzyme M 7-mercaptoheptanoylthreonine-phosphate heterodisulfide <=> Coenzyme B + Coenzyme M. Coenzyme B + Coenzyme M + 2 Reduced ferredoxin + 2 H+ <=> Coenzyme M 7-mercaptoheptanoylthreonine-phosphate heterodisulfide + 2 Oxidized ferredoxin + 2 Hydrogen (R11943, EC 1.8.98.5). Catalysed by heterodisulfide reductase subunit B2: ACP59X_15460, ACP59X_22895; heterodisulfide reductase subunit C2: ACP59X_15455.
* Coenzyme M 7-mercaptoheptanoylthreonine-phosphate heterodisulfide <=> Coenzyme B + Coenzyme M. Coenzyme B + Coenzyme M + 2 Reduced ferredoxin + 2 CO2 + 2 H+ <=> Coenzyme M 7-mercaptoheptanoylthreonine-phosphate heterodisulfide + 2 Oxidized ferredoxin + 2 Formate (R11944, EC 1.8.98.6). Catalysed by heterodisulfide reductase subunit B2: ACP59X_15460, ACP59X_22895; heterodisulfide reductase subunit C2: ACP59X_15455.
* N-Acetyl-L-glutamate <=> N-Acetyl-L-glutamate 5-phosphate. ATP + N-Acetyl-L-glutamate <=> ADP + N-Acetyl-L-glutamate 5-phosphate (R02649, EC 2.7.2.8). Catalysed by acetylglutamate kinase: argB (ACP59X_20880).
* N-Acetyl-L-glutamate 5-phosphate <=> N-Acetyl-L-glutamate 5-semialdehyde. N-Acetyl-L-glutamate 5-semialdehyde + Orthophosphate + NADP+ <=> N-Acetyl-L-glutamate 5-phosphate + NADPH + H+ (R03443, EC 1.2.1.38). Catalysed by N-acetyl-gamma-glutamyl-phosphate reductase: argC (ACP59X_03125).
* Indoleglycerol phosphate <=> Indole. Indoleglycerol phosphate <=> Indole + D-Glyceraldehyde 3-phosphate (R02340, EC 4.2.1.20). Catalysed by tryptophan synthase alpha chain: trpA.
* Pantetheine 4'-phosphate <=> Dephospho-CoA. ATP + Pantetheine 4'-phosphate <=> Diphosphate + Dephospho-CoA (R03035, EC 2.7.7.3). Catalysed by pantetheine-phosphate adenylyltransferase: coaD (ACP59X_12560).
* Nitrogen <=> Ammonia. 16 ATP + Nitrogen + 8 Reduced ferredoxin + 8 H+ + 16 H2O <=> 16 Orthophosphate + 16 ADP + 8 Oxidized ferredoxin + 2 Ammonia + Hydrogen (R05185, EC 1.18.6.1). Catalysed by nitrogenase iron protein NifH: nifH (ACP59X_09155), nifH (ACP59X_20700).
* 3-Dehydroquinate <=> 3-Dehydroshikimate. 3-Dehydroquinate <=> 3-Dehydroshikimate + H2O (R03084, EC 4.2.1.10). Catalysed by 3-dehydroquinate dehydratase II: ACP59X_11095.
* Shikimate 3-phosphate <=> 5-O-(1-Carboxyvinyl)-3-phosphoshikimate. Phosphoenolpyruvate + Shikimate 3-phosphate <=> Orthophosphate + 5-O-(1-Carboxyvinyl)-3-phosphoshikimate (R03460, EC 2.5.1.19). Catalysed by 3-phosphoshikimate 1-carboxyvinyltransferase: aroA (ACP59X_03220).
* 5-O-(1-Carboxyvinyl)-3-phosphoshikimate <=> Chorismate. 5-O-(1-Carboxyvinyl)-3-phosphoshikimate <=> Chorismate + Orthophosphate (R01714, EC 4.2.3.5). Catalysed by chorismate synthase: aroC (ACP59X_01540).
* Acetyl phosphate <=> Acetyl-CoA. Acetyl-CoA + Orthophosphate <=> CoA + Acetyl phosphate (R00230, EC 2.3.1.8). Catalysed by phosphate acetyltransferase: pta (ACP59X_01235).
* Acetate <=> Acetyl-CoA. ATP + Acetate + CoA <=> AMP + Diphosphate + Acetyl-CoA (R00235, EC 6.2.1.1). Catalysed by acetyl-CoA synthetase: acs (ACP59X_04110), ACP59X_10045, acs (ACP59X_10140).
* O-Phospho-4-hydroxy-L-threonine <=> 2-Amino-3-oxo-4-phosphonooxybutyrate. O-Phospho-4-hydroxy-L-threonine + NAD+ <=> 2-Amino-3-oxo-4-phosphonooxybutyrate + NADH + H+ (R05681, EC 1.1.1.262). Catalysed by 4-hydroxythreonine-4-phosphate dehydrogenase: pdxA (ACP59X_09720).
* 2-Amino-3-oxo-4-phosphonooxybutyrate <=> 3-Amino-2-oxopropyl phosphate. 2-Amino-3-oxo-4-phosphonooxybutyrate <=> 3-Amino-2-oxopropyl phosphate + CO2 (R07406, EC 1.1.1.262). Catalysed by 4-hydroxythreonine-4-phosphate dehydrogenase: pdxA.
* IMP <=> Inosine. IMP + H2O <=> Inosine + Orthophosphate (R01126, EC 3.1.3.5). Catalysed by 5'/3'-nucleotidase: surE.
* AMP <=> Adenosine. AMP + H2O <=> Adenosine + Orthophosphate (R00183, EC 3.1.3.5). Catalysed by 5'/3'-nucleotidase: surE.
* Orotidine 5'-phosphate <=> UMP. Orotidine 5'-phosphate <=> UMP + CO2 (R00965, EC 4.1.1.23). Catalysed by orotidine-5'-phosphate decarboxylase: pyrF (ACP59X_01490).
* 8-Amino-7-oxononanoate <=> 7,8-Diaminononanoate. S-Adenosyl-L-methionine + 8-Amino-7-oxononanoate <=> S-Adenosyl-4-methylthio-2-oxobutanoate + 7,8-Diaminononanoate (R03231, EC 2.6.1.62). Catalysed by adenosylmethionine---8-amino-7-oxononanoate aminotransferase: bioA (ACP59X_10885).
* 7,8-Diaminononanoate <=> Dethiobiotin. ATP + 7,8-Diaminononanoate + CO2 <=> ADP + Orthophosphate + Dethiobiotin (R03182, EC 6.3.3.3). Catalysed by dethiobiotin synthetase: bioD (ACP59X_10890).
* L-Cystathionine <=> L-Cysteine. L-Cystathionine + H2O <=> L-Cysteine + Ammonia + 2-Oxobutanoate (R01001, EC 4.4.1.1). Catalysed by cystathionine gamma-lyase: ACP59X_19740.
* L-Tyrosine <=> 3-(4-Hydroxyphenyl)pyruvate. L-Tyrosine + 2-Oxoglutarate <=> 3-(4-Hydroxyphenyl)pyruvate + L-Glutamate (R00734, EC 2.6.1.9). Catalysed by histidinol-phosphate aminotransferase: hisC.
* O-Phospho-L-homoserine <=> L-Threonine. O-Phospho-L-homoserine + H2O <=> L-Threonine + Orthophosphate (R01466, EC 4.2.3.1). Catalysed by threonine synthase: thrC (ACP59X_09105).
* Dimethylamine <=> 2-(Methylthio)ethanesulfonate. Dimethylamine + Coenzyme M <=> 2-(Methylthio)ethanesulfonate + Methylamine (R09999, EC 2.1.1.247, 2.1.1.249). Catalysed by dimethylamine corrinoid protein: ACP59X_15280.
* dTDP-3,4-dioxo-2,6-dideoxy-D-glucose <=> dTDP-3-amino-2,3,6-trideoxy-4-keto-D-glucose. dTDP-3,4-dioxo-2,6-dideoxy-D-glucose + L-Glutamate <=> dTDP-3-amino-2,3,6-trideoxy-4-keto-D-glucose + 2-Oxoglutarate (R06631, EC 2.6.1.-). Catalysed by dTDP-3-amino-2,3,6-trideoxy-4-keto-D-glucose/dTDP-3-amino-3,4,6-trideoxy-alpha-D-glucose/dTDP-2,6-dideoxy-D-kanosamine transaminase: ACP59X_05480.
* GTP <=> (8S)-3',8-Cyclo-7,8-dihydroguanosine 5'-triphosphate. GTP + S-Adenosyl-L-methionine + Reduced acceptor <=> (8S)-3',8-Cyclo-7,8-dihydroguanosine 5'-triphosphate + 5'-Deoxyadenosine + L-Methionine + Acceptor (R09394, EC 4.1.99.22). Catalysed by GTP 3',8-cyclase: moaA (ACP59X_10435).
* (8S)-3',8-Cyclo-7,8-dihydroguanosine 5'-triphosphate <=> Precursor Z. (8S)-3',8-Cyclo-7,8-dihydroguanosine 5'-triphosphate + H2O <=> Precursor Z + Diphosphate (R11372, EC 4.6.1.17). Catalysed by cyclic pyranopterin monophosphate synthase: moaC (ACP59X_13630).
* 8-Amino-7-(carboxyamino)nonanoate <=> Dethiobiotin. 8-Amino-7-(carboxyamino)nonanoate + ATP <=> Dethiobiotin + ADP + Orthophosphate (R12934, EC 6.3.3.3). Catalysed by dethiobiotin synthetase: bioD.
* (R)-2-Methylmalate <=> 2-Methylmaleate. (R)-2-Methylmalate <=> 2-Methylmaleate + H2O (R03896, EC 4.2.1.35). Catalysed by 3-isopropylmalate/(R)-2-methylmalate dehydratase large subunit: leuC.
